Path2Models BMID000000140394: Alanine, aspartate and glutamate metabolism
Organism: Heliobacterium modesticaldum (strain ATCC 51547 / Ice1)
23 reactions and 43 genes.
The model assigns no subsystems; reactions are grouped by the KEGG pathway of their KEGG reaction, so a group may be only a fragment of its pathway. Arrows are two-way because the pipeline did not curate directions.

1. 5-phosphoribosylamine:diphosphate phospho-alpha-D-ribosyltransferase (glutamate-amidating) (MNXR55597_i), EC 2.4.2.14
   H2O + L-glutamine zwitterion + 5-phosphoribosyl diphosphate <=> diphosphate(3-) + 5-phosphonato-D-ribosylaminium(1-) + L-glutamate  (intracellular)
   Genes: HM1_3109 or MetaCyc_GI46_770_MONOMER or MetaCyc_GI46_3122_MONOMER

2. hydrogen-carbonate:L-glutamine amido-ligase (ADP-forming, carbamate-phosphorylating) (MNXR33037_i), EC 6.3.5.5
   H2O + 2 ATP + L-glutamine zwitterion + bicarbonate <=> 2 H(+) + carbamoyl phosphate(2-) + 2 ADP + L-glutamate + phosphate  (intracellular)
   Genes: HM1_1434 or HM1_2109 or HM1_2110 or MetaCyc_GI46_1427_MONOMER or MetaCyc_GI46_1428_MONOMER or MetaCyc_GI46_2101_MONOMER or MetaCyc_GI46_2102_MONOMER

3. carbamoyl-phosphate:L-aspartate carbamoyltransferase (MNXR856_i), EC 2.1.3.2
   H(+) + N-carbamoyl-L-aspartate(2-) + phosphate <=> carbamoyl phosphate(2-) + L-aspartate(1-)  (intracellular)
   Genes: HM1_2107 or MetaCyc_GI46_2099_MONOMER

4. IMP:L-aspartate ligase (GDP-forming) (MNXR54990_i), EC 6.3.4.4
   H(+) + IMP(2-) + L-aspartate(1-) + GTP <=> 2 H(+) + GDP(2-) + N(6)-(1,2-dicarboxylatoethyl)-AMP(4-) + phosphate  (intracellular)
   Genes: HM1_0977 or MetaCyc_GI46_992_MONOMER

5. N6-(1,2-dicarboxyethyl)AMP AMP-lyase (fumarate-forming) (MNXR514_i), EC 4.3.2.2
   AMP + fumarate(2-) <=> N(6)-(1,2-dicarboxylatoethyl)-AMP(4-)  (intracellular)
   Genes: HM1_3112 or MetaCyc_GI46_3125_MONOMER

6. L-aspartate:L-glutamine amido-ligase (AMP-forming) (MNXR33036_i), EC 6.3.5.4
   H2O + ATP + L-glutamine zwitterion + L-aspartate(1-) <=> H(+) + diphosphate(3-) + AMP + L-asparagine zwitterion + L-glutamate  (intracellular)
   Genes: HM1_0486 or HM1_0290 or HM1_0999 or HM1_1039 or MetaCyc_GI46_297_MONOMER

7. L-aspartate:ammonia ligase (AMP-forming) (MNXR844_i), EC 6.3.1.1, 6.3.5.4
   H(+) + diphosphate(3-) + AMP + L-asparagine zwitterion <=> NH4(+) + ATP + L-aspartate(1-)  (intracellular)
   Genes: HM1_0486 or MetaCyc_GI46_297_MONOMER

8. L-Aspartic acid:oxygen oxidoreductase (deaminating) (MNXR863_i), EC 1.4.3.15, 1.4.3.16, 1.4.3.2
   H2O + dioxygen + L-aspartate(1-) <=> NH4(+) + hydrogen peroxide + oxaloacetate  (intracellular)
   Genes: HM1_0665

9. L-Glutamate:ammonia ligase (ADP-forming) (MNXR32767_i), EC 6.3.1.2
   H(+) + L-glutamine zwitterion + ADP + phosphate <=> NH4(+) + ATP + L-glutamate  (intracellular)
   Genes: HM1_2353 or MetaCyc_GI46_2345_MONOMER

10. L-Aspartate:2-oxoglutarate aminotransferase (MNXR32641_i), EC 2.6.1.1
   oxaloacetate + L-glutamate <=> 2-oxoglutarate + L-aspartate(1-)  (intracellular)
   Genes: HM1_1327 or HM1_1642 or MetaCyc_GI46_644_MONOMER or MetaCyc_GI46_1634_MONOMER or MetaCyc_GI46_2400_MONOMER

11. L-Glutamate:NADP+ oxidoreductase (transaminating) (MNXR31609_i), EC 1.4.1.13
   H(+) + 2-oxoglutarate + L-glutamine zwitterion + NADPH <=> NADP(+) + 2 L-glutamate  (intracellular)
   Genes: HM1_0290 or HM1_0999 or HM1_1039 or HM1_1327 or HM1_1642 or HM1_0486 or MetaCyc_GI46_930_MONOMER or MetaCyc_GI46_932_MONOMER or MetaCyc_GI46_970_MONOMER or MetaCyc_GI46_2645_MONOMER

12. L-glutamate:NAD+ oxidoreductase (transaminating) (MNXR31608_i), EC 1.4.1.14
   H(+) + NADH(2-) + 2-oxoglutarate + L-glutamine zwitterion <=> NAD(+) + 2 L-glutamate  (intracellular)
   Genes: HM1_0290 or HM1_0999 or HM1_1039 or HM1_1327 or HM1_1642 or HM1_0486 or MetaCyc_GI46_2645_MONOMER

13. L-glutamine:D-fructose-6-phosphate isomerase (deaminating) (MNXR37162_i), EC 2.6.1.16
   L-glutamine zwitterion + beta-D-fructofuranose 6-phosphate(2-) <=> 2-ammonio-2-deoxy-D-glucopyranose 6-phosphate(1-) + L-glutamate  (intracellular)
   Genes: HM1_1526 or MetaCyc_GI46_1519_MONOMER

14. L-Glutamine amidohydrolase (MNXR32746_i), EC 1.4.1.13, 1.4.7.1, 3.5.1.2, 3.5.1.38, 4.3.3.6, 6.3.5.4, 6.3.5.5
   H2O + L-glutamine zwitterion <=> NH4(+) + L-glutamate  (intracellular)
   Genes: HM1_2353 or MetaCyc_GI46_297_MONOMER or MetaCyc_GI46_930_MONOMER or MetaCyc_GI46_932_MONOMER or MetaCyc_GI46_970_MONOMER or MetaCyc_GI46_1114_MONOMER or MetaCyc_GI46_1427_MONOMER or MetaCyc_GI46_1428_MONOMER or MetaCyc_GI46_2101_MONOMER or MetaCyc_GI46_2102_MONOMER or MetaCyc_GI46_2645_MONOMER

15. L-glutamate:NAD+ oxidoreductase (deaminating) (MNXR32818_i), EC 1.4.1.2, 1.4.1.3, 1.4.1.4
   H2O + NAD(+) + L-glutamate <=> H(+) + NADH(2-) + NH4(+) + 2-oxoglutarate  (intracellular)
   Genes: HM1_0290 or HM1_0999 or HM1_1039 or HM1_1327 or HM1_1642

16. L-Glutamate:NADP+ oxidoreductase (deaminating) (MNXR33333_i), EC 1.4.1.13, 1.4.1.2, 1.4.1.3, 1.4.1.4
   H2O + NADP(+) + L-glutamate <=> H(+) + NH4(+) + 2-oxoglutarate + NADPH  (intracellular)
   Genes: HM1_0290 or HM1_0999 or HM1_1039 or HM1_1327 or HM1_1642 or MetaCyc_GI46_930_MONOMER or MetaCyc_GI46_932_MONOMER or MetaCyc_GI46_970_MONOMER or MetaCyc_GI46_2645_MONOMER

17. L-Alanine:2-oxoglutarate aminotransferase (MNXR32635_i), EC 2.6.1.2
   pyruvate + L-glutamate <=> 2-oxoglutarate + L-alanine zwitterion  (intracellular)
   Genes: HM1_1327 or HM1_1642

18. 4-aminobutanoate:2-oxoglutarate aminotransferase (MNXR30569_i), EC 2.6.1.19
   4-oxobutanoate + L-glutamate <=> 4-aminobutanoate + 2-oxoglutarate  (intracellular)
   Genes: MetaCyc_GI46_1933_MONOMER

19. L-Asparagine amidohydrolase (MNXR842_i), EC 3.5.1.1, 3.5.1.38, 3.5.5.4
   NH4(+) + L-aspartate(1-) <=> L-asparagine zwitterion + H2O  (intracellular)
   Genes: HM1_0486 or MetaCyc_GI46_1704_MONOMER

20. Carbon-dioxide:ammonia ligase (ADP-forming,carbamate-phosphorylating) (MNXR6370_i), EC 6.3.4.16
   3 H(+) + carbamoyl phosphate(2-) + 2 ADP + phosphate <=> CO(2) + NH4(+) + H2O + 2 ATP  (intracellular)
   Genes: HM1_2643 or MetaCyc_GI46_1427_MONOMER or MetaCyc_GI46_1428_MONOMER or MetaCyc_GI46_2101_MONOMER or MetaCyc_GI46_2102_MONOMER

21. (S)-1-pyrroline-5-carboxylate:NAD+ oxidoreductase (MNXR32068_i), EC 1.5.1.-, 1.5.1.12
   2 H2O + (S)-1-pyrroline-5-carboxylate + NAD(+) <=> H(+) + NADH(2-) + L-glutamate  (intracellular)

22. L-Citrulline:L-aspartate ligase (AMP-forming) (MNXR783_i), EC 6.3.4.5
   H(+) + diphosphate(3-) + AMP + (N(omega)-L-arginino)succinate(1-) <=> L-citrulline zwitterion + ATP + L-aspartate(1-)  (intracellular)
   Genes: HM1_1436 or MetaCyc_GI46_1431_MONOMER

23. 2-(Nomega-L-arginino)succinate arginine-lyase (fumarate-forming) (MNXR782_i), EC 4.3.2.1
   L-argininium(1+) + fumarate(2-) <=> (N(omega)-L-arginino)succinate(1-)  (intracellular)
   Genes: HM1_1460 or MetaCyc_GI46_1453_MONOMER

Genes: HM1_3109, MetaCyc_GI46_770_MONOMER, MetaCyc_GI46_3122_MONOMER, HM1_3112, MetaCyc_GI46_3125_MONOMER, HM1_0977, MetaCyc_GI46_992_MONOMER, HM1_1434, HM1_2109, HM1_2110, MetaCyc_GI46_1427_MONOMER, MetaCyc_GI46_1428_MONOMER, MetaCyc_GI46_2101_MONOMER, MetaCyc_GI46_2102_MONOMER, HM1_2107, MetaCyc_GI46_2099_MONOMER, HM1_0486, HM1_0290, HM1_0999, HM1_1039, MetaCyc_GI46_297_MONOMER, HM1_0665, HM1_1327, HM1_1642, MetaCyc_GI46_644_MONOMER, MetaCyc_GI46_1634_MONOMER, MetaCyc_GI46_2400_MONOMER, HM1_1436, MetaCyc_GI46_1431_MONOMER, HM1_1460, MetaCyc_GI46_1453_MONOMER, MetaCyc_GI46_930_MONOMER, MetaCyc_GI46_932_MONOMER, MetaCyc_GI46_970_MONOMER, MetaCyc_GI46_2645_MONOMER, HM1_2353, MetaCyc_GI46_2345_MONOMER, HM1_1526, MetaCyc_GI46_1519_MONOMER, MetaCyc_GI46_1114_MONOMER, MetaCyc_GI46_1704_MONOMER, HM1_2643, MetaCyc_GI46_1933_MONOMER